Lysine biosynthesis in Gardnerella vaginalis
Subsystem of 2702.451 (emmamglass/bacterialvaginosis_interactions), a genome-scale metabolic model of Gardnerella vaginalis. It holds 4 reactions and 7 genes.
The model file names no subsystems; reactions are grouped by the subsystem or pathway that their identifiers have in BiGG, VMH, KEGG or MetaCyc, so a group may be only a fragment of its pathway.
Gene identifiers with a prefix, such as mfi:DSM1535_2423, appear to be sequence matches in KEGG and can belong to other species.

reaction | equation | compartment | EC | gene rule | PMID
rxn02011_c: Udp-N-Acetylmuramoyl-L-Alanyl-D-Glutamate:(L)-Meso-2,6-Diaminoheptanedioate Gamma-Ligase (Adp-Forming) | meso-2,6-Diaminopimelate + UDP-N-acetylmuramoyl-L-alanyl-D-glutamate + ATP → UDP-N-acetylmuramoyl-L-alanyl-D-gamma-glutamyl-meso-2-6-diaminopimelate + ADP + Phosphate + H+ | cytosol | 6.3.2.13 | mfi:DSM1535_2423 or sclf:BB341_21610 or blo:BL1356 | -
rxn13914_c: UDP-N-acetylmuramoyl-L-alanyl-D-glutamyl-meso-2,6-diaminopimeloyl-D-alanyl-D-alanine synthetase | ATP + Ala-Ala + UDP-N-acetylmuramoyl-L-alanyl-D-gamma-glutamyl-meso-2-6-diaminopimelate ⇌ ADP + UDP-N-acetylmuramoyl-L-alanyl-D-glutamyl-6-carboxy-L-lysyl-D-alanyl- D-alanine + Phosphate + H+ | cytosol | 6.3.2.10, 6.3.2.15 | gva:HMPREF0424_1105 or slac:SKTS_14590 | -
rxn01973_c: N-Succinyl-LL-2,6-diaminoheptanedioate amidohydrolase | N-Succinyl-L-2,6-diaminopimelate + H2O ⇌ LL-2,6-Diaminopimelate + Succinate | cytosol | 3.5.1.18 | sgo:SGO_0459 | -
rxn03086_c: Acetyl-L,L-diaminopimelate aminotransferase | N-acetyl-LL-2,6-diaminopimelate + 2-Oxoglutarate ⇌ L-2-Acetamido-6-oxopimelate + L-Glutamate | cytosol | 2.6.1.- | ppq:PPSQR21_035160 | -

Genes: gva:HMPREF0424_1105, slac:SKTS_14590, mfi:DSM1535_2423, sclf:BB341_21610, blo:BL1356, sgo:SGO_0459, ppq:PPSQR21_035160